Organism: Rattus norvegicus
Category: Metabolic

Description
A triglyceride (TG, triacylglycerol, TAG, or triacylglyceride) is an ester derived from glycerol and three fatty acids. Triglycerides are the main constituents of body fat in humans and other animals, as well as vegetable fat. They are also present in the blood to enable the bidirectional transference of adipose fat and blood glucose from the liver, and are a major component of human skin oils (Wikipedia). De novo biosynthesis of triglycerides is also known as the phosphatidic acid pathway, and it is mainly associated with the liver and adipose tissue. All membrane-localized enzymes are coloured dark green in the image. First, dihydroxyacetone phosphate (or glycerone phosphate) from glycolysis is used by the cytosolic enzyme glycerol-3-phosphate dehydrogenase [NAD(+)] to synthesize sn-glycerol 3-phosphate. Second, the mitochondrial outer membrane enzyme glycerol-3-phosphate acyltransferase esterifies an acyl-group to the sn-1 position of sn-glycerol 3-phosphate to form 1-acyl-sn-glycerol 3-phosphate (lysophosphatidic acid or LPA). The next three steps are localized to the endoplasmic reticulum membrane. The enzyme 1-acyl-sn-glycerol-3-phosphate acyltransferase converts LPA into phosphatidic acid (1,2-diacyl-sn-glycerol 3-phosphate) by esterifying an acyl-group to the sn-2 position of the glycerol backbone. Next, magnesium-dependent phosphatidate phosphatase catalyzes the conversion of phosphatidic acid into diacylglycerol. Last, the enzyme diacylglycerol O-acyltransferase synthesizes triacylglycerol from diacylglycerol and a fatty acyl-CoA.

Steps
1. NADH + Dihydroxyacetone phosphate + Hydrogen Ion => NAD + Glycerol 3-phosphate; enzyme: Glycerol-3-phosphate dehydrogenase [NAD(+)], cytoplasmic (Gpd1l)
2. alpha-Linolenoyl-CoA + Glycerol 3-phosphate => Coenzyme A + LPA(18:3(9Z,12Z,15Z)/0:0); enzyme: Glycerol-3-phosphate acyltransferase 2, mitochondrial (Gpat2)
3. Transport: LPA(18:3(9Z,12Z,15Z)/0:0) [Mitochondrial Outer Membrane] => LPA(18:3(9Z,12Z,15Z)/0:0) [Endoplasmic Reticulum Membrane]
4. Eicosapentaenoyl-CoA + LPA(18:3(9Z,12Z,15Z)/0:0) => Coenzyme A + PA(18:3(9Z,12Z,15Z)/20:5(5Z,8Z,11Z,14Z,17Z)); enzyme: 1-acylglycerol-3-phosphate O-acyltransferase 1
5. Water + PA(18:3(9Z,12Z,15Z)/20:5(5Z,8Z,11Z,14Z,17Z)) => DG(18:3(9Z,12Z,15Z)/20:5(5Z,8Z,11Z,14Z,17Z)/0:0) + Phosphate; enzyme: Lipin 2
6. DG(18:3(9Z,12Z,15Z)/20:5(5Z,8Z,11Z,14Z,17Z)/0:0) + Eicosapentaenoyl-CoA => Coenzyme A + TG(18:3(9Z,12Z,15Z)/20:5(5Z,8Z,11Z,14Z,17Z)/20:5(5Z,8Z,11Z,14Z,17Z)); enzyme: Diacylglycerol O-acyltransferase (Dgat1)

Linked pathways
Glycolysis via Dihydroxyacetone phosphate

Proteins
Glycerol-3-phosphate dehydrogenase [NAD(+)] (Gpd1l, D3ZAP9); Glycerol-3-phosphate acyltransferase 2, mitochondrial (Gpat2, D3ZI76); 1-acylglycerol-3-phosphate O-acyltransferase 1; Lipin 2; Diacylglycerol O-acyltransferase 1 (Dgat1, Q9ERM3)

Metabolites
Coenzyme A; DG(18:3(9Z,12Z,15Z)/20:5(5Z,8Z,11Z,14Z,17Z)/0:0); Dihydroxyacetone phosphate; Eicosapentaenoyl-CoA; Glycerol 3-phosphate; Hydrogen Ion; LPA(18:3(9Z,12Z,15Z)/0:0); NAD; NADH; PA(18:3(9Z,12Z,15Z)/20:5(5Z,8Z,11Z,14Z,17Z)); Phosphate; TG(18:3(9Z,12Z,15Z)/20:5(5Z,8Z,11Z,14Z,17Z)/20:5(5Z,8Z,11Z,14Z,17Z)); Water; alpha-Linolenoyl-CoA

Pathway: De Novo Triacylglycerol Biosynthesis TG(18:3(9Z,12Z,15Z)/20:5(5Z,8Z,11Z,14Z,17Z)/20:5(5Z,8Z,11Z,14Z,17Z)) (SMP0091230, PW092250)